# Cardiolipin Biosynthesis CL(i-12:0/i-22:0/i-20:0/a-15:0)[rac] (SMP0535370)

Organism: Mus musculus
Category: Metabolite Pathway / Metabolic

## Description
Cardiolipin (CL) is an important component of the inner mitochondrial membrane where it constitutes about 20% of the total lipid composition. It is essential for the optimal function of numerous enzymes that are involved in mitochondrial energy metabolism (Wikipedia). Cardiolipin biosynthesis occurs mainly in the mitochondria, but there also exists an alternative synthesis route for CDP-diacylglycerol that takes place in the endoplasmic reticulum. This second route may supplement this pathway. All membrane-localized enzymes are coloured dark green in the image. First, dihydroxyacetone phosphate (or glycerone phosphate) from glycolysis is used by the cytosolic enzyme glycerol-3-phosphate dehydrogenase [NAD(+)] to synthesize sn-glycerol 3-phosphate. Second, the mitochondrial outer membrane enzyme glycerol-3-phosphate acyltransferase esterifies an acyl-group to the sn-1 position of sn-glycerol 3-phosphate to form 1-acyl-sn-glycerol 3-phosphate (lysophosphatidic acid or LPA). Third, the enzyme 1-acyl-sn-glycerol-3-phosphate acyltransferase converts LPA into phosphatidic acid (PA or 1,2-diacyl-sn-glycerol 3-phosphate) by esterifying an acyl-group to the sn-2 position of the glycerol backbone. PA is then transferred to the inner mitochondrial membrane to continue cardiolipin synthesis. Fourth, magnesium-dependent phosphatidate cytidylyltransferase catalyzes the conversion of PA into CDP-diacylglycerol. Fifth, CDP-diacylglycerol--glycerol-3-phosphate 3-phosphatidyltransferase synthesizes phosphatidylglycerophosphate (PGP). Sixth, phosphatidylglycerophosphatase and protein-tyrosine phosphatase dephosphorylates PGP to form phosphatidylglycerol (PG). Last, cardiolipin synthase catalyzes the synthesis of cardiolipin by transferring a phosphatidyl group from a second CDP-diacylglycerol to PG. It requires a divalent metal cation cofactor.

## Reactions among these elements
1. Dihydroxyacetone phosphate + NADH => Glycerol 3-phosphate + NAD; catalysed by Glycerol-3-phosphate dehydrogenase [NAD(+)], cytoplasmic (Gpd1)
2. Isododecanoyl-CoA + Glycerol 3-phosphate => Coenzyme A + LysoPA(i-12:0/0:0); catalysed by Glycerol-3-phosphate acyltransferase
3. LysoPA(i-12:0/0:0) + Isodocosanoyl-CoA => PA(i-12:0/i-22:0) + Coenzyme A; catalysed by 1-Acyl-sn-glycerol-3-phosphate acyltransferase epsilon
4. Cytidine triphosphate + PA(i-12:0/i-22:0) => Pyrophosphate + CDP-DG(i-12:0/i-22:0); catalysed by Phosphatidate cytidylyltransferase 2
5. CDP-DG(i-12:0/i-22:0) + Glycerol 3-phosphate => PGP(i-12:0/i-22:0) + Cytidine monophosphate; catalysed by CDP-diacylglycerol--glycerol-3-phosphate 3-phosphatidyltransferase, mitochondrial

## Proteins
Glycerol-3-phosphate dehydrogenase [NAD(+)], cytoplasmic (Gpd1, P13707); Glycerol-3-phosphate dehydrogenase [NAD(+)], cytoplasmic (Gpd1, Q5DTS5); 1-Acyl-sn-glycerol-3-phosphate acyltransferase epsilon (Agpat5, Q9D1E8); 1-acyl-sn-glycerol-3-phosphate acyltransferase epsilon (Agpat5, Q8CGN6); Phosphatidate cytidylyltransferase 2 (Cds2, Q99L43); Phosphatidate cytidylyltransferase 2 (Cds2, Q6NSU1); CDP-diacylglycerol--glycerol-3-phosphate 3-phosphatidyltransferase, mitochondrial (Pgs1, Q8BHF7); CDP-diacylglycerol--glycerol-3-phosphate 3-phosphatidyltransferase, mitochondrial (Pgs1, Q8R4R7); Phosphatidylglycerophosphatase and protein-tyrosine phosphatase 1 (Ptpmt1, Q66GT5); Phosphatidylglycerophosphatase and protein-tyrosine phosphatase 1 (Ptpmt1, Q9D622); Glycerol-3-phosphate acyltransferase; Cardiolipin synthase

## Genes in the diagram
Gpam, Crls1

## Metabolites
CDP-DG(i-12:0/i-22:0); CDP-DG(i-20:0/a-15:0); Coenzyme A; Cytidine monophosphate; Cytidine triphosphate; Dihydroxyacetone phosphate; Glycerol 3-phosphate; Hydrogen Ion; Isodocosanoyl-CoA; Isododecanoyl-CoA; LysoPA(i-12:0/0:0); NAD; NADH; PA(i-12:0/i-22:0); PG(16:0/16:0); PGP(i-12:0/i-22:0); Phosphate; Pyrophosphate; Water

## References
PMID 3027100, PMID 3755721, PMID 3015943, PMID 1721057, PMID 16682971, PMID 16141072